ModelinRefCondition_met_L_c (bgoli/cbmpy-dev): Ubiquinone and other pterpenoids biosynthesis
Organism: an organism or community that the file does not name
7 reactions.
The model file names no subsystems; reactions are grouped by the subsystem or pathway that their identifiers have in BiGG, VMH, KEGG or MetaCyc, so a group may be only a fragment of its pathway.

1. 1,4-dihydroxy-2-naphthoate phytyltransferase
   2 Oxidized ferredoxin + Phytyl diphosphate + 1,4-Dihydroxy-2-naphthoate → H+ + CO2 + Diphosphate + 2 Reduced ferredoxin + Demethylphylloquinone  (cytosol)

2. homogenitisate phytyltransferase, EC 2.5.1.115
   H+ + Homogentisate + Phytyl diphosphate → CO2 + Diphosphate + 2-Methyl-6-phytylquinol  (cytosol)

3. tocopherol cyclase (d), EC 5.5.1.24
   2-Methyl-6-phytylquinol → delta-Tocopherol  (cytosol)

4. tocopherol O-methyltransferase(2), EC 2.1.1.95
   S-Adenosyl-L-methionine + delta-Tocopherol ⇌ H+ + S-Adenosyl-L-homocysteine + beta-Tocopherol  (cytosol)

5. 2-methyl-6-phytylbenzoquinone methyltransferase, EC 2.1.1.295
   S-Adenosyl-L-methionine + 2-Methyl-6-phytylquinol ⇌ H+ + S-Adenosyl-L-homocysteine + 2,3-Dimethyl-5-phytylquinol  (cytosol)

6. tocopherol cyclase (g), EC 5.5.1.24
   2,3-Dimethyl-5-phytylquinol ⇌ gamma-Tocopherol  (cytosol)

7. tocopherol O-methyltransferase, EC 2.1.1.95
   S-Adenosyl-L-methionine + gamma-Tocopherol ⇌ H+ + S-Adenosyl-L-homocysteine + alpha-Tocopherol  (cytosol)